One subsystem of Path2Models BMID000000140550, a genome-scale metabolic model of Sphingomonas wittichii (strain RW1 / DSM 6014 / JCM 10273): 18 reactions and 50 genes.
The model assigns no subsystems; reactions are grouped by the KEGG pathway of their KEGG reaction, so a group may be only a fragment of its pathway. Arrows are two-way because the pipeline did not curate directions.

1. R02601, EC 4.2.1.-, 4.2.1.80
   H2O + 2-Hydroxy-2,4-pentadienoate <=> 4-hydroxy-2-oxopentanoate  (intracellular)
   Genes: Swit_0742 or Swit_3520 or MetaCyc_GHZK_755_MONOMER
   KEGG R02601

2. 4-hydroxy-2-oxopentanoate pyruvate-lyase (acetaldehyde-forming), EC 4.1.3.39
   pyruvate + acetaldehyde <=> 4-hydroxy-2-oxopentanoate  (intracellular)
   Genes: Swit_1641 or Swit_2113 or Swit_4923 or MetaCyc_GHZK_5266_MONOMER or MetaCyc_GHZK_1662_MONOMER or MetaCyc_GHZK_2135_MONOMER
   KEGG R00750

3. R05248, EC 1.13.11.-
   H(+) + 2-Hydroxy-3-carboxy-6-oxo-7-methylocta-2,4-dienoate <=> 2,3-dihydroxy-p-cumate + dioxygen  (intracellular)
   Genes: Swit_1756
   KEGG R05248

4. R05290, EC 1.14.12.-, 1.14.12.10
   H(+) + NADH(2-) + p-toluate + dioxygen <=> cis-1,2-dihydroxy-4-methylcyclohexa-3,5-diene-1-carboxylate + NAD(+)  (intracellular)
   Genes: Swit_2634 or Swit_2635 or Swit_4175
   KEGG R05290

5. R05291, EC 1.14.12.-
   H(+) + p-toluate + dioxygen + NADPH <=> cis-1,2-dihydroxy-4-methylcyclohexa-3,5-diene-1-carboxylate + NADP(+)  (intracellular)
   Genes: Swit_2634 or Swit_2635 or Swit_4175
   KEGG R05291

6. cis-1,2-Dihydroxy-4-methylcyclohexa-3,5-diene-1-carboxylate:NAD+ oxidoreductase (decarboxylating), EC 1.3.1.67
   H(+) + NADH(2-) + CO(2) + 4-methylcatechol <=> H(+) + cis-1,2-dihydroxy-4-methylcyclohexa-3,5-diene-1-carboxylate + NAD(+)  (intracellular)
   Genes: Swit_2636
   KEGG R05292

7. cis-1,2-Dihydroxy-4-methylcyclohexa-3,5-diene-1-carboxylate:NADP+ oxidoreductase (decarboxylating), EC 1.3.1.67
   CO(2) + NADPH + 4-methylcatechol <=> cis-1,2-dihydroxy-4-methylcyclohexa-3,5-diene-1-carboxylate + NADP(+)  (intracellular)
   Genes: Swit_2636
   KEGG R05293

8. acetaldehyde:NAD+ oxidoreductase (CoA-acetylating), EC 1.2.1.10
   H(+) + NADH(2-) + acetyl-CoA(4-) <=> CoA + acetaldehyde + NAD(+)  (intracellular)
   Genes: Swit_4924 or MetaCyc_GHZK_5389_MONOMER or MetaCyc_GHZK_4964_MONOMER or MetaCyc_GHZK_232_MONOMER or MetaCyc_GHZK_387_MONOMER or MetaCyc_GHZK_716_MONOMER or MetaCyc_GHZK_761_MONOMER or MetaCyc_GHZK_1015_MONOMER or MetaCyc_GHZK_1098_MONOMER or MetaCyc_GHZK_1566_MONOMER or MetaCyc_GHZK_1608_MONOMER or MetaCyc_GHZK_1626_MONOMER or MetaCyc_GHZK_1639_MONOMER or MetaCyc_GHZK_1712_MONOMER or MetaCyc_GHZK_1744_MONOMER or MetaCyc_GHZK_2000_MONOMER or MetaCyc_GHZK_2087_MONOMER or MetaCyc_GHZK_3052_MONOMER or MetaCyc_GHZK_3071_MONOMER or MetaCyc_GHZK_3275_MONOMER or MetaCyc_GHZK_3564_MONOMER or MetaCyc_GHZK_3799_MONOMER or MetaCyc_GHZK_4348_MONOMER or MetaCyc_GHZK_4419_MONOMER or MetaCyc_GHZK_1661_MONOMER or MetaCyc_GHZK_2134_MONOMER or MetaCyc_GHZK_5267_MONOMER
   KEGG R00228

9. R05428, EC 1.14.12.-
   H(+) + NADH(2-) + dioxygen + o-toluate <=> 1,6-dihydroxy-2-methylcyclohexa-2,4-diene-1-carboxylate + NAD(+)  (intracellular)
   Genes: Swit_2634 or Swit_2635 or Swit_4175
   KEGG R05428

10. 1,2-Dihydroxy-6-methylcyclohexa-3,5-dienecarboxylate:NAD+ oxidoreductase (decarboxylating), EC 1.3.1.68
   1,6-dihydroxy-2-methylcyclohexa-2,4-diene-1-carboxylate + NAD(+) <=> NADH(2-) + 3-methylcatechol + CO(2)  (intracellular)
   Genes: Swit_2636
   KEGG R05314

11. 1,6-dihydroxy-5-methylcyclohexa-2,4-dienecarboxylate:NAD+ oxidoreductase (decarboxylating), EC 1.3.1.-
   H(+) + NAD(+) + 1,2-Dihydroxy-3-methylcyclohexa-3,5-dienecarboxylate <=> H(+) + NADH(2-) + 3-methylcatechol + CO(2)  (intracellular)
   Genes: Swit_2636
   KEGG R05309

12. 2-Oxo-5-methyl-cis-muconate carboxy-lyase, EC 4.1.1.77
   H(+) + 5-methyl-2-oxo-3-hexene-1,6-dioate <=> CO(2) + 2-Hydroxy-cis-hex-2,4-dienoate  (intracellular)
   Genes: Swit_0912 or Swit_3521
   KEGG R05374

13. R05297, EC 4.2.1.132, 4.2.1.80
   2-Hydroxy-cis-hex-2,4-dienoate + H2O <=> 4-hydroxy-2-oxohexanoate  (intracellular)
   Genes: Swit_0742 or Swit_3520
   KEGG R05297, R05864

14. R05298, EC 4.1.3.-, 4.1.3.39
   pyruvate + propanal <=> 4-hydroxy-2-oxohexanoate  (intracellular)
   Genes: Swit_1641 or Swit_2113 or Swit_4923 or MetaCyc_GHZK_2135_MONOMER
   KEGG R05298

15. R05665, EC 1.14.12.-, 1.14.12.10
   H(+) + NADH(2-) + dioxygen + m-toluate <=> NAD(+) + 1,2-Dihydroxy-3-methylcyclohexa-3,5-dienecarboxylate  (intracellular)
   Genes: Swit_2634 or Swit_2635 or Swit_4175
   KEGG R05665

16. R05247, EC 1.13.11.-, 1.14.12.-
   H(+) + NADH(2-) + dioxygen + p-cumate <=> cis-5,6-dihydroxy-4-isopropylcyclohexa-1,3-dienecarboxylate + NAD(+)  (intracellular)
   Genes: Swit_0893 or Swit_0898 or Swit_0969 or Swit_2055 or Swit_2251
   KEGG R05247

17. 2-hydroxy-5-methyl-cis,cis-muconic semialdehyde:NAD+ 6-oxidoreductase, EC 1.2.1.32
   H2O + 2-Hydroxy-5-methyl-cis,cis-muconic semialdehyde + NAD(+) <=> H(+) + H(+) + NADH(2-) + 2-Hydroxy-5-methyl-cis,cis-muconate  (intracellular)
   Genes: Swit_3519
   KEGG R05353

18. 2-Hydroxy-5-methyl-cis,cis-muconate 2-Oxo-5-methyl-cis-muconate isomerase, EC 5.3.2.-
   2-Hydroxy-5-methyl-cis,cis-muconate <=> 5-methyl-2-oxo-3-hexene-1,6-dioate  (intracellular)
   Genes: Swit_3818
   KEGG R05389

Subsystem: Xylene degradation